One subsystem of Path2Models BMID000000140619, a genome-scale metabolic model of Bacillus cereus F837/76: 29 reactions and 79 genes.
The model assigns no subsystems; reactions are grouped by the KEGG pathway of their KEGG reaction, so a group may be only a fragment of its pathway. Arrows are two-way because the pipeline did not curate directions.

1. D-fructose-1,6-bisphosphate D-glyceraldehyde-3-phosphate-lyase (glycerone-phosphate-forming), EC 4.1.2.13
   D-fructofuranose 1,6-bisphosphate(4-) ⇌ D-glyceraldehyde 3-phosphate + glycerone phosphate  (intracellular)
   Genes: bcf_12600 or bcf_26780 or MetaCyc_GHGC_5356_MONOMER or MetaCyc_GHGC_5357_MONOMER

2. ATP:glycerone phosphotransferase, EC 2.7.1.29
   H(+) + ADP + glycerone phosphate ⇌ ATP + glycerone  (intracellular)
   Genes: bcf_04870 or bcf_04880 or MetaCyc_GHGC_974_MONOMER or MetaCyc_GHGC_3830_MONOMER

3. ATP:D-fructose-6-phosphate 1-phosphotransferase, EC 2.7.1.11
   H(+) + D-fructofuranose 1,6-bisphosphate(4-) + ADP ⇌ ATP + beta-D-fructofuranose 6-phosphate(2-)  (intracellular)
   Genes: bcf_23035 or bcf_24855 or bcf_26770 or MetaCyc_GHGC_4607_MONOMER

4. D-Fructose-1,6-bisphosphate 1-phosphohydrolase, EC 3.1.3.11
   H2O + D-fructofuranose 1,6-bisphosphate(4-) ⇌ beta-D-fructofuranose 6-phosphate(2-) + phosphate  (intracellular)
   Genes: bcf_24855 or bcf_26770 or bcf_23035 or MetaCyc_GHGC_4971_MONOMER or MetaCyc_GHGC_5354_MONOMER

5. 3-Phosphoserine:2-oxoglutarate aminotransferase, EC 2.6.1.52
   2-oxoglutarate + O-phospho-L-serine ⇌ 3-phospho-hydroxypyruvate + L-glutamate  (intracellular)
   Genes: bcf_16170 or MetaCyc_GHGC_3234_MONOMER

6. 3-Phospho-D-glycerate:NAD+ 2-oxidoreductase, EC 1.1.1.95
   H(+) + NADH(2-) + 3-phospho-hydroxypyruvate ⇌ 3-phospho-D-glycerate + NAD(+)  (intracellular)
   Genes: bcf_16165 or MetaCyc_GHGC_3233_MONOMER

7. 2-Phospho-D-glycerate 2,3-phosphomutase, EC 5.4.2.1, 5.4.2.4
   3-phospho-D-glycerate ⇌ 2-phospho-D-glycerate  (intracellular)
   Genes: bcf_08590 or bcf_10020 or bcf_10230 or bcf_12465 or bcf_17200 or bcf_18580 or bcf_24895 or bcf_25610 or MetaCyc_GHGC_1718_MONOMER or MetaCyc_GHGC_2004_MONOMER or MetaCyc_GHGC_2046_MONOMER or MetaCyc_GHGC_2493_MONOMER or MetaCyc_GHGC_3440_MONOMER or MetaCyc_GHGC_3716_MONOMER or MetaCyc_GHGC_4329_MONOMER or MetaCyc_GHGC_4979_MONOMER or MetaCyc_GHGC_5122_MONOMER

8. 2-phospho-D-glycerate hydro-lyase (phosphoenolpyruvate-forming), EC 4.2.1.11
   H2O + phosphoenolpyruvate ⇌ 2-phospho-D-glycerate  (intracellular)
   Genes: bcf_25605 or MetaCyc_GHGC_5121_MONOMER

9. ATP:(R)-glycerate 2-phosphotransferase, EC 2.7.1.165, 2.7.1.31
   H(+) + 2-phospho-D-glycerate + ADP ⇌ D-glycerate + ATP  (intracellular)
   Genes: MetaCyc_GHGC_190_MONOMER or MetaCyc_GHGC_2217_MONOMER

10. (S)-malate:NAD+ oxidoreductase, EC 1.1.1.299, 1.1.1.37, 1.1.1.38
   H(+) + NADH(2-) + oxaloacetate ⇌ NAD(+) + (S)-malate  (intracellular)
   Genes: bcf_23000

11. (S)-Malate:CoA ligase (ADP-forming), EC 6.2.1.9
   CoA + ATP + (S)-malate ⇌ (S)-malyl-CoA + ADP + phosphate  (intracellular)
   Genes: MetaCyc_GHGC_3809_MONOMER

12. (3S)-3-carboxy-3-hydroxypropanoyl-CoA glyoxylate-lyase (acetyl-CoA-forming), EC 4.1.3.24
   acetyl-CoA(4-) + glyoxylate ⇌ (S)-malyl-CoA  (intracellular)

13. Formate:NAD+ oxidoreductase, EC 1.2.1.2
   formate + NAD(+) ⇌ NADH(2-) + CO(2)  (intracellular)
   Genes: bcf_03015 or bcf_17710 or MetaCyc_GHGC_602_MONOMER or MetaCyc_GHGC_603_MONOMER or MetaCyc_GHGC_3539_MONOMER or MetaCyc_GHGC_3542_MONOMER

14. pyruvate:ferredoxin 2-oxidoreductase (CoA-acetylating), EC 1.2.7.-, 1.2.7.1
   H(+) + CO(2) + reduced ferredoxin + acetyl-CoA(4-) ⇌ CoA + oxidized ferredoxin + pyruvate  (intracellular)
   Genes: bcf_02490 or bcf_13570 or bcf_13575 or bcf_13580 or bcf_13585 or bcf_19720 or bcf_19725 or bcf_19730 or bcf_19735 or bcf_20690

15. ATP:pyruvate,water phosphotransferase, EC 2.7.9.2
   H2O + pyruvate + ATP ⇌ 2 H(+) + AMP + phosphoenolpyruvate + phosphate  (intracellular)
   Genes: bcf_15150 or bcf_16510 or bcf_23030 or MetaCyc_GHGC_3030_MONOMER

16. phosphate:oxaloacetate carboxy-lyase (adding phosphate;phosphoenolpyruvate-forming), EC 4.1.1.31
   H(+) + oxaloacetate + phosphate ⇌ CO(2) + H2O + phosphoenolpyruvate  (intracellular)
   Genes: bcf_23925

17. formate:NADP+ oxidoreductase, EC 1.2.1.2, 1.2.1.43
   formate + NADP(+) ⇌ CO(2) + NADPH  (intracellular)
   Genes: bcf_03015 or bcf_17710 or MetaCyc_GHGC_602_MONOMER or MetaCyc_GHGC_603_MONOMER or MetaCyc_GHGC_3539_MONOMER or MetaCyc_GHGC_3542_MONOMER

18. S-(hydroxymethyl)glutathione dehydrogenase, EC 1.-.-.-, 1.1.1.284
   H(+) + NADH(2-) + S-formylglutathionate(1-) ⇌ S-(hydroxymethyl)glutathione(1-) + NAD(+)  (intracellular)
   Genes: bcf_15220

19. S-(hydroxymethyl)glutathione synthase, EC 4.4.1.22
   formaldehyde + glutathione ⇌ S-(hydroxymethyl)glutathione(1-)  (intracellular)

20. methanol:NAD+ oxidoreductase, EC 1.1.1.244
   H(+) + NADH(2-) + formaldehyde ⇌ methanol + NAD(+)  (intracellular)
   Genes: bcf_04385 or bcf_05800 or bcf_14775

21. Methanol:oxygen oxidereductase, EC 1.1.3.13
   hydrogen peroxide + formaldehyde ⇌ methanol + dioxygen  (intracellular)
   Genes: bcf_04385 or bcf_05800 or bcf_14775

22. methanol:ferricytochrome-c oxidoreductase, EC 1.1.2.7
   2 H(+) + 2 ferrocytochrome c + formaldehyde ⇌ methanol + 2 ferricytochrome c  (intracellular)
   Genes: bcf_04385 or bcf_05800 or bcf_14775

23. acetyl-CoA:phosphate acetyltransferase, EC 2.3.1.8
   CoA + acetyl phosphate(2-) ⇌ acetyl-CoA(4-) + phosphate  (intracellular)
   Genes: bcf_27050 or MetaCyc_GHGC_5410_MONOMER

24. Acetate:CoA ligase (AMP-forming), EC 6.2.1.1
   diphosphate(3-) + AMP + acetyl-CoA(4-) ⇌ CoA + acetate + ATP  (intracellular)
   Genes: bcf_12780 or bcf_23305 or bcf_23405 or MetaCyc_GHGC_4681_MONOMER

25. ATP:acetate phosphotransferase, EC 2.7.2.1, 2.7.2.15
   acetyl phosphate(2-) + ADP ⇌ acetate + ATP  (intracellular)
   Genes: bcf_23265 or MetaCyc_GHGC_4653_MONOMER

26. O-phospho-L-serine phosphohydrolase, EC 3.1.3.2, 3.1.3.26, 3.1.3.3, 3.1.3.8
   H2O + O-phospho-L-serine ⇌ L-serine + phosphate  (intracellular)

27. 5,10-Methylenetetrahydrofolate:glycine hydroxymethyltransferase, EC 2.1.2.1
   (6R)-5,10-methylenetetrahydrofolate + H2O + glycine ⇌ L-serine + (6S)-5,6,7,8-tetrahydrofolate  (intracellular)
   Genes: bcf_26670 or bcf_21015 or MetaCyc_GHGC_5333_MONOMER or MetaCyc_GHGC_5334_MONOMER

28. 5,10-methylenetetrahydromethanopterin:glycine hydroxymethyltransferase, EC 2.1.2.-, 2.1.2.1
   H2O + glycine + 5,10-methylenetetrahydromethanopterin(3-) ⇌ L-serine + 5,6,7,8-tetrahydromethanopterin(3-)  (intracellular)
   Genes: bcf_26670

29. L-Serine:glyoxylate aminotransferase, EC 2.6.1.45
   L-serine + glyoxylate ⇌ glycine + 3-hydroxypyruvate  (intracellular)
   Genes: bcf_26670 or MetaCyc_GHGC_1343_MONOMER

Genes: bcf_12600, bcf_26780, MetaCyc_GHGC_5356_MONOMER, MetaCyc_GHGC_5357_MONOMER, bcf_25605, MetaCyc_GHGC_5121_MONOMER, bcf_08590, bcf_10020, bcf_10230, bcf_12465, bcf_17200, bcf_18580, bcf_24895, bcf_25610, MetaCyc_GHGC_1718_MONOMER, MetaCyc_GHGC_2004_MONOMER, MetaCyc_GHGC_2046_MONOMER, MetaCyc_GHGC_2493_MONOMER, MetaCyc_GHGC_3440_MONOMER, MetaCyc_GHGC_3716_MONOMER, MetaCyc_GHGC_4329_MONOMER, MetaCyc_GHGC_4979_MONOMER, MetaCyc_GHGC_5122_MONOMER, bcf_23035, bcf_24855, bcf_26770, MetaCyc_GHGC_4607_MONOMER, MetaCyc_GHGC_4971_MONOMER, MetaCyc_GHGC_5354_MONOMER, bcf_12780, bcf_23305, bcf_23405, MetaCyc_GHGC_4681_MONOMER, bcf_23000, bcf_16165, MetaCyc_GHGC_3233_MONOMER, bcf_16170, MetaCyc_GHGC_3234_MONOMER, bcf_26670, bcf_21015, MetaCyc_GHGC_5333_MONOMER, MetaCyc_GHGC_5334_MONOMER, bcf_27050, MetaCyc_GHGC_5410_MONOMER, bcf_23265, MetaCyc_GHGC_4653_MONOMER, bcf_04870, bcf_04880, MetaCyc_GHGC_974_MONOMER, MetaCyc_GHGC_3830_MONOMER, bcf_15150, bcf_16510, bcf_23030, MetaCyc_GHGC_3030_MONOMER, bcf_03015, bcf_17710, MetaCyc_GHGC_602_MONOMER, MetaCyc_GHGC_603_MONOMER, MetaCyc_GHGC_3539_MONOMER, MetaCyc_GHGC_3542_MONOMER, bcf_15220, bcf_04385, bcf_05800, bcf_14775, bcf_02490, bcf_13570, bcf_13575, bcf_13580, bcf_13585, bcf_19720, bcf_19725, bcf_19730, bcf_19735, bcf_20690, bcf_23925, MetaCyc_GHGC_1343_MONOMER, MetaCyc_GHGC_190_MONOMER, MetaCyc_GHGC_2217_MONOMER, MetaCyc_GHGC_3809_MONOMER

Subsystem: Methane metabolism